One subsystem of AGORA2 Streptococcus pneumoniae GA44288, a genome-scale metabolic model of Streptococcus pneumoniae GA44288, version 2.01: 11 reactions and 1 gene.

reaction | equation | compartment | EC | gene rule | PMID
adenosylcobyric acid synthase (glutamine-hydrolysing) | Adenosyl cobyrinate diamide + 4 ATP + 4 L-glutamine + 4 H2O => adenosyl-cobyric acid + 4 ADP + 4 L-glutamate + 4 H+ + 4 phosphate | cytosol | 6.3.5.10 | 760822.3.1478.peg | -
Cobinamide adenyltransferase | ATP + Cobinamide + H+ <=> Adenosyl cobinamide + triphosphate(5-) | cytosol | 2.5.1.17 | - | -
Adenosyl cobinamide kinase | Adenosyl cobinamide + ATP => Adenosyl cobinamide phosphate + ADP + H+ | cytosol | 2.7.1.156 | - | -
Adenosyl cobinamide phosphate guanyltransferase | Adenosyl cobinamide phosphate + GTP + H+ => Adenosine-GDP-cobinamide + Diphosphate | cytosol | 2.7.1.156 | - | -
Adenosylcobalamin 5-phosphate synthase | Adenosine-GDP-cobinamide + N1-(alpha-D-ribosyl)-5,6-dimethylbenzimidazole => Adenosylcobalamin + GMP + H+ | cytosol | 3.1.3.73 | - | -
Oxygen Independent coproporphyrinogen-III oxidase | 2 S-Adenosyl-L-methionine + Coproporphyrinogen III => 2 CO2 + 2 5-Deoxyadenosine + 2 L-methionine + Protoporphyrinogen IX | cytosol | 1.3.99.22 | - | -
protoporphyrinogen oxidase (anaerobic) | 3 Fumarate + Protoporphyrinogen IX => Protoporphyrin + 3 Succinate | cytosol | 1.3.3.4 | - | -
alpha-ribazole 5-phosphate phosphatase | N1-(5-Phospho-alpha-D-ribosyl)-5,6-dimethylbenzimidazole + H2O => phosphate + N1-(alpha-D-ribosyl)-5,6-dimethylbenzimidazole | cytosol | 3.1.3.- | - | -
uroporphyrinogen methyltransferase | 2 S-Adenosyl-L-methionine + Uroporphyrinogen III => 2 S-Adenosyl-L-homocysteine + dihydrosirohydrochlorin + H+ | cytosol | 2.1.1.107 | - | -
sirohydrochlorin dehydrogenase (NAD) | dihydrosirohydrochlorin + NAD+ => H+ + NADH + sirohydrochlorin | cytosol | 1.3.1.76, 2.1.1.107 | - | -
sirohydrochlorin ferrochelatase | Fe2+ + sirohydrochlorin => 3 H+ + Siroheme | cytosol | 2.1.1.107, 1.3.1.76, 4.99.1.4 | - | -

Subsystem: Vitamin B12 metabolism